Lactobacillus fermentum strain BFE 6620 (Tjmoutinho/Lactobacillus): Lysine biosynthesis
Organism: Limosilactobacillus fermentum
7 reactions and 4 genes.
The model file names no subsystems; reactions are grouped by the subsystem or pathway that their identifiers have in BiGG, VMH, KEGG or MetaCyc, so a group may be only a fragment of its pathway.

1. N6-Acetyl-LL-2,6-diaminoheptanedioate amidohydrolase, EC 3.5.1.47
   H2O + N-acetyl-LL-2,6-diaminopimelate ⇌ Acetate + LL-2,6-Diaminopimelate  (cytosol)
   Genes: 1613_._137_._peg_._514

2. LL-2,6-Diaminoheptanedioate 2-epimerase, EC 5.1.1.7
   LL-2,6-Diaminopimelate ⇌ meso-2,6-Diaminopimelate  (cytosol)
   Genes: 1613_._137_._peg_._510

3. meso-2,6-diaminoheptanedioate carboxy-lyase (L-lysine-forming), EC 4.1.1.20
   H+ + meso-2,6-Diaminopimelate ⇌ CO2 + L-Lysine  (cytosol)
   Genes: 1613_._137_._peg_._512

4. UDP-N-acetylmuramoyl-L-alanyl-D-glutamate:(L)-meso-2,6-diaminoheptanedioate gamma-ligase (ADP-forming), EC 6.3.2.13
   ATP + meso-2,6-Diaminopimelate + UDP-N-acetylmuramoyl-L-alanyl-D-glutamate → ADP + Phosphate + H+ + UDP-N-acetylmuramoyl-L-alanyl-D-gamma-glutamyl-meso-2-6-diaminopimelate  (cytosol)

5. UDP-N-acetylmuramoyl-L-alanyl-D-glutamyl-meso-2,6-diaminoheptanedioate:D-alanyl-D-alanine ligase(ADP-forming), EC 6.3.2.10, 6.3.2.15
   ATP + Ala-Ala + UDP-N-acetylmuramoyl-L-alanyl-D-gamma-glutamyl-meso-2-6-diaminopimelate → ADP + Phosphate + H+ + UDP-N-acetylmuramoyl-L-alanyl-D-glutamyl-6-carboxy-L-lysyl-D-alanyl- D-alanine  (cytosol)

6. rxn03012, EC 3.5.99.-
   L-2-Amino-6-oxopimelate → H2O + H+ + tetrahydrodipicolinate  (cytosol)

7. Acetyl-CoA:L-2,3,4,5-tetrahydrodipicolinate N2-acetyltransferase, EC 2.3.1.89
   H2O + Acetyl-CoA + tetrahydrodipicolinate ⇌ CoA + L-2-Acetamido-6-oxopimelate  (cytosol)
   Genes: 1613_._137_._peg_._513

Genes: 1613_._137_._peg_._513, 1613_._137_._peg_._510, 1613_._137_._peg_._514, 1613_._137_._peg_._512